Nucleotides and nucleic acids in an organism or community that the file does not name
Subsystem of SRR9275272.asm1 (Gibbons-Lab/2021_microbiome_course_data), a genome-scale metabolic model of an organism or community that the file does not name. It holds 6 reactions and 3 genes.
The model file names no subsystems; reactions are grouped by the subsystem or pathway that their identifiers have in BiGG, VMH, KEGG or MetaCyc, so a group may be only a fragment of its pathway.

- 3 AMP + H2O <=> Adenosine + Phosphate in the cytosol. 3  nucleotidase  3  AMP (EC 3.1.3.6), encoded by k141_14_27.
- 3 UMP + H2O <=> Phosphate + Uridine in the cytosol. 3  nucleotidase  3  UMP (EC 3.1.3.6), encoded by k141_14_27.
- 3 CMP + H2O <=> Cytidine + Phosphate in the cytosol. 3  nucleotidase  3  cMP (EC 3.1.3.6), encoded by k141_14_27.
- Guanosine 3 phosphate + H2O <=> Guanosine + Phosphate in the cytosol. 3  nucleotidase  guanosine 3  phosphate (EC 3.1.3.6), encoded by k141_14_27.
- ATP + Deoxycytidine => ADP + DCMP + H+ in the cytosol. Deoxycytidine kinase (EC 2.7.1.145, 2.7.1.213, 2.7.1.74), encoded by k141_84_9.
- ATP + N2-Formyl-N1-(5-phospho-D-ribosyl)glycinamide + L-Glutamine + H2O => ADP + 2-(Formamido)-N1-(5-phospho-D-ribosyl)acetamidine + L-Glutamate + 2 H+ + Phosphate in the cytosol. Phosphoribosylformylglycinamidine synthase (EC 6.3.5.3), encoded by k141_61_110.